Cardiolipin Biosynthesis CL(14:1(9Z)/14:1(11Z)/14:1(11Z)/28:1(11Z)) (SMP0009501, PW010359)

Organism: Saccharomyces cerevisiae
Category: Metabolic

Summary:
The biosynthesis of cardiolipin (CL) begins in the endoplasmic reticulum. Glycerone phosphate interacts with an NADPH resulting in the release of NADP and glycerol 3-phosphate. Glycerol 3-phosphate reacts with glycerol-3-phosphate O-acyltransferase resulting in the release of 1-acyl-sn-glycerol 3-phosphate (lysophosphatidic acid or LysoPA). The resulting compound reacts with an acyl-CoA via lysophosphatidate acyltransferase, resulting in the release of a phosphatidic acid (PA or 1,2-diacyl-sn-glycerol 3-phosphate). Phosphatidic acid is transported to the mitochondrial outer membrane. Once in, it gets transported into the mitochondrial inner membrane. The phosphatidic acid reacts with cytidine triphosphate through a phosphatidate cytidyltransferase resulting in the release of a CDP-diacylglycerol (CDP-DG). The resulting compound reacts with a glycerol 3-phosphate through a CDP-diacylglycerol-glycerol-3-phosphate 3-phosphatidyltransferase resulting in the release of cytidine monophosphate and phosphatidylglycerophosphate (PGP). PGP reacts with phosphatidylglycerophosphatase GEP4 resulting in the release of phosphatidylglycerol (PG). PG reacts with a CDP-DG through a cardiolipin synthase resulting in the release of CL and cytidine monophosphate. Cardiolipin remodelling begins with the removal of an acyl chain to form 1-monolysocardiolipin (1-MLCL) via the lipase Cld1p. This is followed by the enzyme Taz1p transferring an acyl chain from a phospholipid (e.g. phosphatidylcholine) to reform cardiolipin.

Reactions:
1. Hydrogen Ion + Glycerone phosphate + NADPH => NADP + Glycerol 3-phosphate
2. (2E)-Hexadecenoyl-CoA + Glycerol 3-phosphate => Coenzyme A + 1-palmitoylglycerol 3-phosphate; catalysed by Glycerol-3-phosphate O-acyltransferase (GPT2, SCT1)
3. Palmityl-CoA + 1-palmitoylglycerol 3-phosphate => Coenzyme A + PA(14:1(9Z)/14:1(11Z)); catalysed by oleoyl-CoA: lysophosphatidate acyltransferase (LOA1, ALE1, TGL4, SLC1, TGL5)
4. Transport: PA(14:1(9Z)/14:1(11Z)) [Endoplasmic Reticulum] => PA(14:1(9Z)/14:1(11Z)) [Mitochondrial Outer Membrane]; transporter: ERMES COMPLEX (MMM1, MDM12, MDM10, MDM34)
5. Transport: PA(14:1(9Z)/14:1(11Z)) [Mitochondrial Outer Membrane] => PA(14:1(9Z)/14:1(11Z)) [Inner Membrane]; transporter: Ups1/Mdm35p heterodimer (UPS1, MDM35)
6. Cytidine triphosphate + Hydrogen Ion + PA(14:1(9Z)/14:1(11Z)) => CDP-DG(14:1(9Z)/14:1(11Z)) + Pyrophosphate; catalysed by Phosphatidate cytidylyltransferase (CDS1, TAM41); EC 2.7.7.41
7. CDP-DG(14:1(9Z)/14:1(11Z)) + Glycerol 3-phosphate => Cytidine monophosphate + PGP(16:0/16:0) + Hydrogen Ion; catalysed by CDP-diacylglycerol--glycerol-3-phosphate 3-phosphatidyltransferase (PGS1); EC 2.7.8.5
8. Water + PGP(16:0/16:0) => PG(16:0/16:0) + Phosphate; catalysed by Phosphatidylglycerophosphatase GEP4, mitochondrial (GEP4); EC 3.1.3.27
9. PG(16:0/16:0) + CDP-DG(14:1(11Z)/28:1(11Z)) => Cytidine monophosphate + Hydrogen Ion + CL(14:1(9Z)/14:1(11Z)/14:1(11Z)/28:1(11Z)); catalysed by Cardiolipin synthase (CMP-forming) (CRD1); EC 2.7.8.41
10. CL(14:1(9Z)/14:1(11Z)/14:1(11Z)/28:1(11Z)) => CL(14:1(9Z)/14:1(11Z)/14:1(11Z)/28:1(11Z)) (the change is not specified)
11. CL(14:1(9Z)/14:1(11Z)/14:1(11Z)/28:1(11Z)) => 1-MLCL(0:0/16:0/16:0/16:0); catalysed by lipase Cldp1 (CENPK1137D_3078)
12. 1-MLCL(0:0/16:0/16:0/16:0) => 2-MLCL(16:0/16:0/16:0/0:0)
13. 2-MLCL(16:0/16:0/16:0/0:0) => 2-MLCL(16:0/16:0/16:0/0:0) (the change is not specified)
14. 2-MLCL(16:0/16:0/16:0/0:0) => CL(14:1(9Z)/14:1(11Z)/14:1(11Z)/28:1(11Z)); catalysed by transacylase Taz1p (CENPK1137D_1833)

Proteins:
Glycerol-3-phosphate O-acyltransferase 2 (GPT2, P36148); Glycerol-3-phosphate O-acyltransferase 1 (SCT1, P32784); acyl-CoA:lyso-phospholipid acyltransferase (ALE1, Q08548); Probable 1-acyl-sn-glycerol-3-phosphate acyltransferase (SLC1, P33333); Lipase 4 (TGL4, P36165); Lysophosphatidic acid:oleoyl-CoA acyltransferase 1 (LOA1, Q06508); Lipase 5 (TGL5, Q12043); CDP-diacylglycerol--glycerol-3-phosphate 3-phosphatidyltransferase (PGS1, P25578); Phosphatidate cytidylyltransferase, mitochondrial (TAM41, P53230); Phosphatidylglycerophosphatase GEP4, mitochondrial (GEP4, P38812); Protein UPS1, mitochondrial (UPS1, Q05776); Mitochondrial distribution and morphology protein 34 (MDM34, P53083); Phosphatidate cytidylyltransferase (CDS1, P38221); Mitochondrial distribution and morphology protein 35 (MDM35, O60200); Maintenance of mitochondrial morphology protein 1 (MMM1, P41800); Mitochondrial distribution and morphology protein 10 (MDM10, P18409); Mitochondrial distribution and morphology protein 12 (MDM12, Q92328); Cardiolipin synthase (CMP-forming) (CRD1, Q07560); lipase Cldp1 (CENPK1137D_3078, N1P9W4); transacylase Taz1p (CENPK1137D_1833, N1NWI7)

Metabolites:
(2E)-Hexadecenoyl-CoA; 1-MLCL(0:0/16:0/16:0/16:0); 1-palmitoylglycerol 3-phosphate; 2-MLCL(16:0/16:0/16:0/0:0); CDP-DG(14:1(11Z)/28:1(11Z)); CDP-DG(14:1(9Z)/14:1(11Z)); CL(14:1(9Z)/14:1(11Z)/14:1(11Z)/28:1(11Z)); Coenzyme A; Cytidine monophosphate; Cytidine triphosphate; Glycerol 3-phosphate; Glycerone phosphate; Hydrogen Ion; NADP; NADPH; PA(14:1(9Z)/14:1(11Z)); PG(16:0/16:0); PGP(16:0/16:0); Palmityl-CoA; Phosphate; Pyrophosphate; Water